Histidine metabolism in an organism or community that the file does not name
Subsystem of coreModel_gimme_rna (diCenzo-GC/Tn-Core), a genome-scale metabolic model of an organism or community that the file does not name. It holds 10 reactions and 12 genes.
The model file names no subsystems; reactions are grouped by the subsystem or pathway that their identifiers have in BiGG, VMH, KEGG or MetaCyc, so a group may be only a fragment of its pathway.

reaction | equation | compartment | EC | gene rule | PMID
5-Amino-2-oxopentanoate:2-oxoglutarate aminotransferase | 2-Oxoglutarate + L-histidinol-phosphate ⇌ L-Glutamate + imidazole acetol-phosphate | cytosol | 2.6.1.9 | smc03885 and (smc00710) | -
1-(5-Phospho-D-ribosyl)-ATP:pyrophosphate phosphoribosyl-transferase | ATP + PRPP → PPi + Phosphoribosyl-ATP | cytosol | 2.4.2.17 | smc00917 and smc00918 | -
Phosphoribosyl-ATP pyrophosphohydrolase | H2O + Phosphoribosyl-ATP → PPi + Phosphoribosyl-AMP | cytosol | 3.6.1.31 | smc02568 and smc01004 | -
1-(5-phospho-D-ribosyl)-AMP 1,6-hydrolase | H2O + Phosphoribosyl-AMP ⇌ phosphoribosylformiminoaicar-phosphate | cytosol | 3.5.4.19 | smc02568 and smc01004 | -
N-(5'-Phospho-D-ribosylformimino)-5-amino-1- | phosphoribosylformiminoaicar-phosphate ⇌ phosphoribulosylformimino-AICAR-phosphate | cytosol | 5.3.1.16 | smc02570 | -
Imidazole-glycerol-3-phosphate synthase | L-Glutamine + phosphoribulosylformimino-AICAR-phosphate → H+ + L-Glutamate + AICAR + D-erythro-imidazol-glycerol-phosphate | cytosol | 2.4.2.-, 4.1.3.-, 4.3.2.10 | smc02569 and smc02572 | -
D-erythro-1-(Imidazol-4-yl)glycerol 3-phosphate hydro-lyase | D-erythro-imidazol-glycerol-phosphate → H2O + imidazole acetol-phosphate | cytosol | 4.2.1.19 | smc02574 | -
L-Histidinol-phosphate phosphohydrolase | H2O + L-histidinol-phosphate → H+ + Phosphate + L-Histidinol | cytosol | 3.1.3.15 | smc04042 | -
L-Histidinol:NAD+ oxidoreductase | NAD + L-Histidinol ⇌ H+ + NADH + L-Histidinal | cytosol | 1.1.1.23 | smc02307 | -
L-Histidinal:NAD+ oxidoreductase | H2O + NAD + L-Histidinal → 2 H+ + NADH + L-Histidine | cytosol | 1.1.1.23 | smc02307 | -

Genes: smc02568, smc01004, smc02570, smc03885, smc00710, smc02307, smc02574, smc00917, smc00918, smc02569, smc02572, smc04042